One subsystem of AGORA2 Escherichia coli NE098, a genome-scale metabolic model of Escherichia coli NE098, version 2.01: 33 reactions and 36 genes.

1. 3-hydroxycinnamate hydroxylase, EC 1.14.13.-
   3-hydroxycinnamic acid + H+ + NADH + O2 → 2,3-dihydroxicinnamic acid + H2O + NAD+  (cytosol)
   Genes: BC02_RS02815

2. 2,3-dihydroxycinnamate 1,2-dioxygenase, EC 1.13.11.16
   2,3-dihydroxicinnamic acid + O2 → H+ + 2-hydroxy-6-ketononatrienedioate  (cytosol)
   Genes: BC02_RS02820

3. 2-hydroxy-6-ketononotrienedioate hydrolase, EC 3.7.1.14
   H2O + 2-hydroxy-6-ketononatrienedioate → Fumarate + H+ + 2-Oxopent-4-enoate  (cytosol)
   Genes: BC02_RS02825

4. 2-oxopent-4-enoate hydratase, EC 4.2.1.80
   H2O + 2-Oxopent-4-enoate → 4-Hydroxy-2-oxopentanoate  (cytosol)
   Genes: WP_000160723.1 or BC02_RS02830

5. 4-hydroxy-2-oxopentanoate aldolase, EC 4.1.3.39
   4-Hydroxy-2-oxopentanoate → Acetaldehyde + Pyruvate  (cytosol)
   Genes: (WP_001013510.1 or BC02_RS02840) or (BC02_RS02840 or WP_001013510.1)

6. 3-(3-hydroxy-phenyl)propionate hydroxylase, EC 1.14.13.-
   3-(3-hydroxy-phenyl)propionate + H+ + NADH + O2 → 3-(2,3-Dihydroxyphenyl)propanoate + H2O + NAD+  (cytosol)
   Genes: BC02_RS02815

7. 2,3-dihydroxypheylpropionate 1,2-dioxygenase, EC 1.13.11.16
   3-(2,3-Dihydroxyphenyl)propanoate + O2 → H+ + 2-Hydroxy-6-oxonona-2,4-diene-1,9-dioate  (cytosol)
   Genes: BC02_RS02820

8. 2-hydroxy-6-ketonona-2,4-dienedioic acid hydrolase, EC 3.7.1.-
   H2O + 2-Hydroxy-6-oxonona-2,4-diene-1,9-dioate → H+ + 2-Oxopent-4-enoate + Succinate  (cytosol)
   Genes: BC02_RS02825

9. 3-deoxy-D-arabino-heptulosonate 7-phosphate synthetase, EC 4.1.2.15
   D-Erythrose 4-phosphate + H2O + Phosphoenolpyruvate → 2-Dehydro-3-deoxy-D-arabino-heptonate 7-phosphate + phosphate  (cytosol)
   Genes: (BC02_RS12890 or BC02_RS04855 or BC02_RS18380) and unknown genes

10. 3-dehydroquinate synthase, EC 4.2.3.4
   2-Dehydro-3-deoxy-D-arabino-heptonate 7-phosphate → 3-Dehydroquinate + phosphate  (cytosol)
   Genes: WP_000439863.1 or BC02_RS22340

11. 3-dehydroquinate dehydratase, irreversible, EC 4.2.1.10
   3-Dehydroquinate → 3-Dehydroshikimate + H2O  (cytosol)
   Genes: BC02_RS12825

12. shikimate dehydrogenase, EC 1.1.1.25
   3-Dehydroshikimate + H+ + NADPH ⇌ NADP+ + Shikimate  (cytosol)
   Genes: BC02_RS21885 or BC02_RS12820 or WP_000451254.1 or WP_000383479.1

13. shikimate:NAD+ 3-oxidoreductase
   NAD+ + Shikimate ⇌ 3-Dehydroshikimate + H+ + NADH  (cytosol)
   Genes: WP_000383479.1

14. shikimate kinase, EC 2.7.1.71
   ATP + Shikimate → ADP + H+ + Shikimate 5-phosphate  (cytosol)
   Genes: 1005486.3.4243_1.peg

15. 3-phosphoshikimate 1-carboxyvinyltransferase, EC 2.5.1.19
   Phosphoenolpyruvate + Shikimate 5-phosphate ⇌ 5-O-(1-Carboxyvinyl)-3-phosphoshikimate + phosphate  (cytosol)
   Genes: 1005486.3.1178_6.peg

16. chorismate synthase, EC 4.2.3.5
   5-O-(1-Carboxyvinyl)-3-phosphoshikimate → chorismate + phosphate  (cytosol)
   Genes: 1005486.3.3116.peg

17. chorismate mutase, EC 5.4.99.5
   chorismate → Prephenate  (cytosol)
   Genes: 1005486.3.3442_10_13.peg or 1005486.3.3443_10_23.peg

18. L-arogenate aminotransferase
   L-Arogenate + 2-Oxoglutarate ⇌ L-glutamate + Prephenate  (cytosol)
   Genes: WP_001303670.1 or BC02_RS20870

19. Phenylalanine Transaminase, EC 2.6.1.1, 2.6.1.42, 2.6.1.5, 2.6.1.57, 2.6.1.58, 2.6.1.9
   2-Oxoglutarate + L-phenylalanine ⇌ L-glutamate + keto-phenylpyruvate  (cytosol)
   Genes: 1005486.3.1198_16_21.peg or 1005486.3.1198_16_21.peg or 1005486.3.2786_20.peg or 1005486.3.5040_16.peg

20. L-arogenate:2-oxoglutarate aminotransferase, EC 2.6.1.57
   L-Arogenate + Oxaloacetate ⇌ L-aspartate + Prephenate  (cytosol)
   Genes: 1005486.3.1198_16_21.peg or 1005486.3.1198_16_21.peg or 1005486.3.2786_20.peg or 1005486.3.5040_16.peg

21. prephenate dehydratase, EC 4.2.1.51
   H+ + Prephenate → CO2 + H2O + keto-phenylpyruvate  (cytosol)
   Genes: 1005486.3.3442_10_13.peg

22. L-quinate:NADP+ 3-oxidoreductase
   NADP+ + Quinate ⇌ 3-Dehydroquinate + H+ + NADPH  (cytosol)
   Genes: WP_000383479.1

23. Quinate:NAD+ 5-oxidoreductase
   NAD+ + Quinate ⇌ 3-Dehydroquinate + H+ + NADH  (cytosol)
   Genes: WP_000383479.1

24. Melilotate 3-monooxygenase, EC 1.14.13.4
   H+ + Melilotate + NADH + O2 → 3-(2,3-Dihydroxyphenyl)propanoate + H2O + NAD+  (cytosol)
   Genes: BC02_RS02815

25. Phenylacetate Coenzyme A Ligase, EC 6.2.1.30
   ATP + CoA + phenylacetate → AMP + phenylacetyl-CoA(4-) + Diphosphate  (cytosol)

26. predicted multicomponent oxygenase/reductase subunit for phenylacetic acid degradation, EC 1.14.13.149
   H2O + O2 + phenylacetyl-CoA(4-) → cis-dihydrodiol derivative of phenylacetyl-CoA  (cytosol)

27. Beta-ketoadipyl-CoA thiolase, EC 2.3.1.16
   CoA + cis-dihydrodiol derivative of phenylacetyl-CoA + H2O → Acetyl-CoA + 3-hydroxyadipyl-CoA  (cytosol)

28. L-Phenylalanine Carboxy-Lyase, EC 4.1.1.28, 4.1.1.53
   H+ + L-phenylalanine → CO2 + 2-phenylethanamine  (cytosol)
   Genes: BC02_RS25825 or WP_001005582.1

29. Phenylpropanoate Dioxygenase, EC 1.14.12.19
   H+ + NADH + O2 + Phenylpropanoate → cis-3-(3-carboxyethyl)-3,5-cyclohexadiene-1,2-diol + NAD+  (cytosol)
   Genes: BC02_RS18065 or BC02_RS18070 or (BC02_RS18075 and BC02_RS18085)

30. 2,3-dihydroxyphenylpropionate dehydrogenase, EC 1.3.1.87
   cis-3-(3-carboxyethyl)-3,5-cyclohexadiene-1,2-diol + NAD+ → 3-(2,3-Dihydroxyphenyl)propanoate + H+ + NADH  (cytosol)
   Genes: BC02_RS18080

31. L-Phenylalanine ammonia-lyase
   L-phenylalanine ⇌ trans-Cinnamate + Ammonium  (cytosol)
   Genes: WP_001301840.1 or BC02_RS28600

32. Cinnamate dioxygenase, EC 1.14.12.19, 1.14.12.-
   trans-Cinnamate + H+ + NADH + O2 → cis-3-(3-carboxyethenyl)-3,5-cyclohexadiene-1,2-diol + NAD+  (cytosol)
   Genes: BC02_RS18065 or BC02_RS18070

33. 2,3-dihydroxycinnamate dehydrogenase, EC 1.3.1.87
   cis-3-(3-carboxyethenyl)-3,5-cyclohexadiene-1,2-diol + NAD+ → 2,3-dihydroxicinnamic acid + H+ + NADH  (cytosol)
   Genes: BC02_RS18080

Genes: BC02_RS02815, 1005486.3.3442_10_13.peg, 1005486.3.3443_10_23.peg, 1005486.3.3116.peg, BC02_RS18065, BC02_RS18070, BC02_RS12890, BC02_RS04855, BC02_RS18380, BC02_RS18080, BC02_RS02820, WP_000439863.1, BC02_RS22340, BC02_RS12825, BC02_RS02825, WP_001013510.1, BC02_RS02840, WP_001303670.1, BC02_RS20870, 1005486.3.1198_16_21.peg, 1005486.3.2786_20.peg, 1005486.3.5040_16.peg, WP_000160723.1, BC02_RS02830, BC02_RS25825, WP_001005582.1, BC02_RS18075, BC02_RS18085, 1005486.3.1178_6.peg, WP_001301840.1, BC02_RS28600, WP_000383479.1, BC02_RS21885, BC02_RS12820, WP_000451254.1, 1005486.3.4243_1.peg

Subsystem: Phenylalanine metabolism